anteiso-branched-chain fatty acid biosynthesis in an organism or community that the file does not name
Subsystem of MAG4 (Sahak212/metabolic_models), a genome-scale metabolic model of an organism or community that the file does not name. It holds 63 reactions and 14 genes.

1. L-Leucine:2-oxoglutarate aminotransferase (rxn00806_c0), EC 2.6.1.42
   2-Oxoglutarate + L-Leucine <=> L-Glutamate + 4MOP  (cytosol)
   Genes: contig_5_15017_14181
   KEGG R01090; MetaNetX MNXR96229

2. L-Valine:2-oxoglutarate aminotransferase (rxn00903_c0), EC 2.6.1.42
   2-Oxoglutarate + L-Valine <=> L-Glutamate + 3-Methyl-2-oxobutanoate  (cytosol)
   Genes: contig_5_15017_14181
   KEGG R01214; MetaNetX MNXR96230

3. L-Isoleucine:2-oxoglutarate aminotransferase (rxn01575_c0), EC 2.6.1.42
   2-Oxoglutarate + L-Isoleucine <=> L-Glutamate + 3MOP  (cytosol)
   Genes: contig_5_15017_14181
   KEGG R02199; MetaNetX MNXR96228

4. Dodecanoyl-[acyl-carrier protein]:malonyl-CoA C-acyltransferase(decarboxylating, oxoacyl- and enoyl-reducing) (rxn05324_c0), EC 2.3.1.85, 2.3.1.86
   H+ + NADH + (2E)-Dodecenoyl-[acp] => NAD + Dodecanoyl-ACP  (cytosol)
   Genes: contig_1_38760_37165 or contig_2_708252_709670 or contig_2_866264_867715 or contig_3_343705_345117 or contig_4_751444_749849 or contig_4_18265_17351
   KEGG R04724; MetaNetX MNXR109080

5. dodecanoyl-[acyl-carrier-protein]:malonyl-[acyl-carrier-protein] C-acyltransferase (decarboxylating) (rxn05345_c0), EC 2.3.1.85, 2.3.1.86
   H+ + Dodecanoyl-ACP + Malonyl-acyl-carrierprotein- => CO2 + 3-oxotetradecanoyl-acp + ACP  (cytosol)
   Genes: contig_1_38760_37165 or contig_2_708252_709670 or contig_2_866264_867715 or contig_3_343705_345117 or contig_4_751444_749849 or contig_4_15291_14071 or contig_4_19267_18299
   KEGG R04726; MetaNetX MNXR109082

6. (3R)-3-Hydroxytetradecanoyl-[acyl-carrier-protein]:NADP+ oxidoreductase (rxn05342_c0), EC 2.3.1.85, 2.3.1.86
   NADP + HMA <=> H+ + NADPH + 3-oxotetradecanoyl-acp  (cytosol)
   Genes: contig_1_38760_37165 or contig_2_708252_709670 or contig_2_866264_867715 or contig_3_343705_345117 or contig_4_751444_749849 or contig_4_16378_15635
   KEGG R04566; MetaNetX MNXR94944

7. Dodecanoyl-[acyl-carrier-protein] hydrolase (rxn06556_c0), EC 3.1.2.21
   H2O + Dodecanoyl-ACP => H+ + ACP + ddca  (cytosol)
   Genes: contig_2_277921_275834 or contig_4_418938_416581
   KEGG R04014; MetaNetX MNXR108591

8. (3R)-3-Hydroxybutanoyl-[acyl-carrier-protein] hydro-lyase (rxn05329_c0), EC 4.2.1.59, 4.2.1.58, 4.2.1.60, 4.2.1.61
   (R)-3-Hydroxybutanoyl-[acyl-carrier protein] => H2O + But-2-enoyl-[acyl-carrier protein]  (cytosol)
   Genes: contig_4_1415080_1414658
   KEGG R04428; MetaNetX MNXR94886

9. Butyryl-[acyl-carrier protein]:malonyl-CoA C-acyltransferase(decarboxylating, oxoacyl- and enoyl-reducing) (rxn05322_c0), EC 2.3.1.85, 2.3.1.86
   H+ + NADH + But-2-enoyl-[acyl-carrier protein] => NAD + Butyryl-ACP  (cytosol)
   Genes: contig_1_38760_37165 or contig_2_708252_709670 or contig_2_866264_867715 or contig_3_343705_345117 or contig_4_751444_749849 or contig_4_18265_17351
   KEGG R04429; MetaNetX MNXR108883

10. butyryl-[acyl-carrier protein]:malonyl-[acyl-carrier-protein] C-acyltransferase (decarboxylating) (rxn05346_c0), EC 2.3.1.85, 2.3.1.86
   H+ + Butyryl-ACP + Malonyl-acyl-carrierprotein- => CO2 + 3-Oxohexanoyl-[acp] + ACP  (cytosol)
   Genes: contig_1_38760_37165 or contig_2_708252_709670 or contig_2_866264_867715 or contig_3_343705_345117 or contig_4_751444_749849 or contig_4_15291_14071 or contig_4_19267_18299
   KEGG R04952; MetaNetX MNXR109245

11. (3R)-3-Hydroxyhexanoyl-[acyl-carrier-protein]:NADP+ oxidoreductase (rxn05337_c0), EC 2.3.1.85, 2.3.1.86
   NADP + D-3-Hydroxyhexanoyl-[acp] <=> H+ + NADPH + 3-Oxohexanoyl-[acp]  (cytosol)
   Genes: contig_1_38760_37165 or contig_2_708252_709670 or contig_2_866264_867715 or contig_3_343705_345117 or contig_4_751444_749849 or contig_4_16378_15635
   KEGG R04953; MetaNetX MNXR94952

12. 3-hydroxyacyl-[acyl-carrier-protein] dehydratase (n-C4:0) (rxn07981_c0), EC 4.2.1.59, 4.2.1.58, 4.2.1.60, 4.2.1.61
   (R)-3-Hydroxyacyl-[acyl-carrier protein] <=> H2O + But-2-enoyl-[acyl-carrier protein]  (cytosol)
   Genes: contig_4_1415080_1414658

13. (3R)-3-Hydroxybutanoyl-[acyl-carrier-protein] hydro-lyase (rxn05330_c0), EC 2.3.1.85, 2.3.1.86
   D-3-Hydroxyhexanoyl-[acp] <=> H2O + (2E)-Hexenoyl-[acp]  (cytosol)
   Genes: contig_1_38760_37165 or contig_2_708252_709670 or contig_2_866264_867715 or contig_3_343705_345117 or contig_4_751444_749849 or contig_4_1415080_1414658
   KEGG R04954; MetaNetX MNXR94887

14. Hexanoyl-[acyl-carrier protein]:malonyl-CoA C-acyltransferase(decarboxylating, oxoacyl- and enoyl-reducing) (rxn05326_c0), EC 2.3.1.85, 2.3.1.86
   H+ + NADH + (2E)-Hexenoyl-[acp] => NAD + Hexanoyl-ACP  (cytosol)
   Genes: contig_1_38760_37165 or contig_2_708252_709670 or contig_2_866264_867715 or contig_3_343705_345117 or contig_4_751444_749849 or contig_4_18265_17351
   KEGG R04955; MetaNetX MNXR109246

15. hexanoyl-[acyl-carrier protein]:malonyl-[acyl-carrier-protein] C-acyltransferase (decarboxylating) (rxn05350_c0), EC 2.3.1.85, 2.3.1.86
   H+ + Hexanoyl-ACP + Malonyl-acyl-carrierprotein- => CO2 + 3-oxooctanoyl-acp + ACP  (cytosol)
   Genes: contig_1_38760_37165 or contig_2_708252_709670 or contig_2_866264_867715 or contig_3_343705_345117 or contig_4_751444_749849 or contig_4_15291_14071 or contig_4_19267_18299
   KEGG R04957; MetaNetX MNXR109248

16. (3R)-3-Hydroxyoctanoyl-[acyl-carrier-protein]:NADP+ oxidoreductase (rxn05341_c0), EC 2.3.1.85, 2.3.1.86
   NADP + (R)-3-Hydroxyoctanoyl-[acyl-carrier protein] <=> H+ + NADPH + 3-oxooctanoyl-acp  (cytosol)
   Genes: contig_1_38760_37165 or contig_2_708252_709670 or contig_2_866264_867715 or contig_3_343705_345117 or contig_4_751444_749849 or contig_4_16378_15635
   KEGG R04536; MetaNetX MNXR94953

17. Hexanoyl-[acyl-carrier protein]:oxoacyl- and enoyl-reducing and thioester-hydrolysing) (rxn05357_c0), EC 2.3.1.86, 2.3.1.85
   H+ + NADPH + (2E)-Hexenoyl-[acp] => NADP + Hexanoyl-ACP  (cytosol)
   Genes: contig_1_38760_37165 or contig_2_708252_709670 or contig_2_866264_867715 or contig_3_343705_345117 or contig_4_751456_749855 or contig_4_18265_17351
   KEGG R04956; MetaNetX MNXR109247

18. (3R)-3-Hydroxypalmitoyl-[acyl-carrier-protein] hydro-lyase (rxn05332_c0), EC 2.3.1.85, 2.3.1.86
   R-3-hydroxypalmitoyl-acyl-carrierprotein- <=> H2O + (2E)-Hexadecenoyl-[acp]  (cytosol)
   Genes: contig_1_38760_37165 or contig_2_708252_709670 or contig_2_866264_867715 or contig_3_343705_345117 or contig_4_751444_749849 or contig_4_1415080_1414658
   KEGG R04544; MetaNetX MNXR94881

19. Hexadecanoyl-[acyl-carrier protein]:malonyl-CoA C-acyltransferase(decarboxylating, oxoacyl- and enoyl-reducing) (rxn05328_c0), EC 2.3.1.85, 2.3.1.86
   H+ + NADH + (2E)-Hexadecenoyl-[acp] => NAD + hexadecanoyl-acp  (cytosol)
   Genes: contig_1_38760_37165 or contig_2_708252_709670 or contig_2_866264_867715 or contig_3_343705_345117 or contig_4_751444_749849 or contig_4_18265_17351
   KEGG R04969; MetaNetX MNXR109258

20. Hexadecanoyl-[acyl-carrier protein:malonyl-CoA C-acyltransferase(decarboxylating, oxoacyl- and enoyl-reducing and thioester-hydrolysing) (rxn05354_c0), EC 2.3.1.86, 2.3.1.85
   H+ + NADPH + (2E)-Hexadecenoyl-[acp] => NADP + hexadecanoyl-acp  (cytosol)
   Genes: contig_1_38760_37165 or contig_2_708252_709670 or contig_2_866264_867715 or contig_3_343705_345117 or contig_4_751456_749855
   KEGG R04970; MetaNetX MNXR109259

21. trans hexadecenoyl-[acp] reductase (rxn08392_c0), EC 1.3.1.9
   H+ + NADH + (2E)-Hexadecenoyl-[acp] => NAD + Palmitoyl-ACP  (cytosol)
   Genes: contig_4_18265_17351

22. trans hexadecenoyl-[acp] reductase (NADPH, B-specific) (rxn08393_c0), EC 1.3.1.10, 1.3.1.104, 1.3.1.39
   H+ + NADPH + (2E)-Hexadecenoyl-[acp] <=> NADP + Palmitoyl-ACP  (cytosol)
   Genes: contig_4_18265_17351

23. (3R)-3-Hydroxybutanoyl-[acyl-carrier-protein] hydro-lyase (rxn05334_c0), EC 2.3.1.85, 2.3.1.86
   (R)-3-Hydroxyoctanoyl-[acyl-carrier protein] => H2O + (2E)-Octenoyl-[acp]  (cytosol)
   Genes: contig_1_38760_37165 or contig_2_708252_709670 or contig_2_866264_867715 or contig_3_343705_345117 or contig_4_751444_749849 or contig_4_1415080_1414658
   KEGG R04537; MetaNetX MNXR94888

24. Octanoyl-[acyl-carrier protein]:malonyl-CoA C-acyltransferase(decarboxylating, oxoacyl- and enoyl-reducing) (rxn05325_c0), EC 2.3.1.85, 2.3.1.86
   H+ + NADH + (2E)-Octenoyl-[acp] => NAD + Octanoyl-ACP  (cytosol)
   Genes: contig_1_38760_37165 or contig_2_708252_709670 or contig_2_866264_867715 or contig_3_343705_345117 or contig_4_751444_749849 or contig_4_18265_17351
   KEGG R04958; MetaNetX MNXR109249

25. Octanoyl-[acyl-carrier protein]:malonyl-[acyl-carrier-protein] C-acyltransferase (decarboxylating) (rxn05343_c0), EC 2.3.1.85, 2.3.1.86
   H+ + Octanoyl-ACP + Malonyl-acyl-carrierprotein- => CO2 + 3-oxodecanoyl-acp + ACP  (cytosol)
   Genes: contig_1_38760_37165 or contig_2_708252_709670 or contig_2_866264_867715 or contig_3_343705_345117 or contig_4_751444_749849 or contig_4_15291_14071 or contig_4_19267_18299
   KEGG R04960; MetaNetX MNXR109251

26. (3R)-3-Hydroxydecanoyl-[acyl-carrier-protein]:NADP+ oxidoreductase (rxn05338_c0), EC 2.3.1.85, 2.3.1.86
   H+ + NADPH + 3-oxodecanoyl-acp => NADP + (R)-3-Hydroxydecanoyl-[acyl-carrier protein]  (cytosol)
   Genes: contig_1_38760_37165 or contig_2_708252_709670 or contig_2_866264_867715 or contig_3_343705_345117 or contig_4_751444_749849 or contig_4_16378_15635
   KEGG R04534; MetaNetX MNXR94941

27. (3R)-3-Hydroxybutanoyl-[acyl-carrier-protein] hydro-lyase (rxn05333_c0), EC 2.3.1.85, 2.3.1.86
   (R)-3-Hydroxydecanoyl-[acyl-carrier protein] <=> H2O + (2E)-Decenoyl-[acp]  (cytosol)
   Genes: contig_1_38760_37165 or contig_2_708252_709670 or contig_2_866264_867715 or contig_3_343705_345117 or contig_4_751444_749849 or contig_4_1415080_1414658
   KEGG R04535; MetaNetX MNXR94876

28. Decanoyl-[acyl-carrier protein]:malonyl-CoA C-acyltransferase(decarboxylating, oxoacyl- and enoyl-reducing) (rxn05327_c0), EC 2.3.1.85, 2.3.1.86
   H+ + NADH + (2E)-Decenoyl-[acp] => NAD + Decanoyl-ACP  (cytosol)
   Genes: contig_1_38760_37165 or contig_2_708252_709670 or contig_2_866264_867715 or contig_3_343705_345117 or contig_4_751444_749849 or contig_4_18265_17351
   KEGG R04961; MetaNetX MNXR109252

29. Decanoyl-[acyl-carrier protein]:malonyl-[acyl-carrier-protein] C-acyltransferase (decarboxylating) (rxn05348_c0), EC 2.3.1.85, 2.3.1.86
   H+ + Decanoyl-ACP + Malonyl-acyl-carrierprotein- => CO2 + 3-oxododecanoyl-acp + ACP  (cytosol)
   Genes: contig_1_38760_37165 or contig_2_708252_709670 or contig_2_866264_867715 or contig_3_343705_345117 or contig_4_751444_749849 or contig_4_15291_14071 or contig_4_19267_18299
   KEGG R04963; MetaNetX MNXR109254

30. (3R)-3-Hydroxydodecanoyl-[acyl-carrier-protein]:NADP+ oxidoreductase (rxn05340_c0), EC 2.3.1.85, 2.3.1.86
   NADP + D-3-Hydroxydodecanoyl-[acp] <=> H+ + NADPH + 3-oxododecanoyl-acp  (cytosol)
   Genes: contig_1_38760_37165 or contig_2_708252_709670 or contig_2_866264_867715 or contig_3_343705_345117 or contig_4_751444_749849 or contig_4_16378_15635
   KEGG R04964; MetaNetX MNXR94942

31. fatty-acyl-ACP hydrolase (rxn08433_c0), EC 3.1.2.14
   H2O + Decanoyl-ACP => H+ + ACP + Decanoate  (cytosol)
   KEGG R08158; MetaNetX MNXR111735

32. Decanoyl-[acyl-carrier protein]:malonyl-CoA C-acyltransferase(decarboxylating, oxoacyl- and enoyl-reducing and thioester-hydrolysing) (rxn05356_c0), EC 2.3.1.86, 2.3.1.85
   H+ + NADPH + (2E)-Decenoyl-[acp] => NADP + Decanoyl-ACP  (cytosol)
   Genes: contig_1_38760_37165 or contig_2_708252_709670 or contig_2_866264_867715 or contig_3_343705_345117 or contig_4_751456_749855
   KEGG R04962; MetaNetX MNXR109253

33. fatty-acyl-ACP hydrolase (rxn08438_c0), EC 3.1.2.14
   H2O + Octanoyl-ACP => H+ + ACP + octanoate  (cytosol)
   KEGG R08157; MetaNetX MNXR111734

34. Octanoyl-[acyl-carrier protein]:malonyl-CoA C-acyltransferase(decarboxylating, oxoacyl- and enoyl-reducing and thioester-hydrolysing) (rxn05352_c0), EC 2.3.1.86, 2.3.1.85
   H+ + NADPH + (2E)-Octenoyl-[acp] => NADP + Octanoyl-ACP  (cytosol)
   Genes: contig_1_38760_37165 or contig_2_708252_709670 or contig_2_866264_867715 or contig_3_343705_345117 or contig_4_751456_749855 or contig_4_18265_17351
   KEGG R04959; MetaNetX MNXR109250

35. (3R)-3-Hydroxypalmitoyl-[acyl-carrier-protein] hydro-lyase (rxn05335_c0), EC 2.3.1.85, 2.3.1.86
   HMA <=> H2O + (2E)-Tetradecenoyl-[acp]  (cytosol)
   Genes: contig_1_38760_37165 or contig_2_708252_709670 or contig_2_866264_867715 or contig_3_343705_345117 or contig_4_751444_749849 or contig_4_1415080_1414658
   KEGG R04568; MetaNetX MNXR94879

36. Tetradecanoyl-[acyl-carrier protein]:malonyl-CoA C-acyltransferase(decarboxylating, oxoacyl- and enoyl-reducing) (rxn05323_c0), EC 2.3.1.85, 2.3.1.86
   H+ + NADH + (2E)-Tetradecenoyl-[acp] => NAD + Myristoyl-ACP  (cytosol)
   Genes: contig_1_38760_37165 or contig_2_708252_709670 or contig_2_866264_867715 or contig_3_343705_345117 or contig_4_751444_749849 or contig_4_18265_17351
   KEGG R04966; MetaNetX MNXR109255

37. Tetradecanoyl-[acyl-carrier protein]:malonyl-[acyl-carrier-protein] C-acyltransferase (decarboxylating) (rxn05344_c0), EC 2.3.1.85, 2.3.1.86
   H+ + Myristoyl-ACP + Malonyl-acyl-carrierprotein- => CO2 + 3-oxohexadecanoyl-acp + ACP  (cytosol)
   Genes: contig_1_38760_37165 or contig_2_708252_709670 or contig_2_866264_867715 or contig_3_343705_345117 or contig_4_751444_749849 or contig_4_15291_14071 or contig_4_19267_18299
   KEGG R04968; MetaNetX MNXR109257

38. (3R)-3-Hydroxypalmitoyl-[acyl-carrier-protein]:NADP+ oxidoreductase (rxn05336_c0), EC 2.3.1.85, 2.3.1.86
   NADP + R-3-hydroxypalmitoyl-acyl-carrierprotein- <=> H+ + NADPH + 3-oxohexadecanoyl-acp  (cytosol)
   Genes: contig_1_38760_37165 or contig_2_708252_709670 or contig_2_866264_867715 or contig_3_343705_345117 or contig_4_751444_749849 or contig_4_16378_15635
   KEGG R04543; MetaNetX MNXR94946

39. fatty-acyl-ACP hydrolase (rxn08434_c0), EC 3.1.2.14
   H2O + Myristoyl-ACP => H+ + ACP + Myristic acid  (cytosol)
   KEGG R08159; MetaNetX MNXR111736

40. Tetradecanoyl-[acyl-carrier protein]:malonyl-CoA C-acyltransferase(decarboxylating, oxoacyl- and enoyl-reducing and thioester-hydrolysing) (rxn05351_c0), EC 2.3.1.86, 2.3.1.85
   H+ + NADPH + (2E)-Tetradecenoyl-[acp] => NADP + Myristoyl-ACP  (cytosol)
   Genes: contig_1_38760_37165 or contig_2_708252_709670 or contig_2_866264_867715 or contig_3_343705_345117 or contig_4_751456_749855
   KEGG R04967; MetaNetX MNXR109256

41. (3R)-3-Hydroxybutanoyl-[acyl-carrier protein]:NADP+ oxidoreductase (rxn05339_c0), EC 2.3.1.85, 2.3.1.86
   NADP + (R)-3-Hydroxybutanoyl-[acyl-carrier protein] <=> H+ + NADPH + Acetoacetyl-ACP  (cytosol)
   Genes: contig_1_38760_37165 or contig_2_708252_709670 or contig_2_866264_867715 or contig_3_343705_345117 or contig_4_751444_749849 or contig_4_16378_15635
   KEGG R04533; MetaNetX MNXR94951

42. Acyl-[acyl-carrier-protein]:malonyl-[acyl-carrier-protein] C-acyltransferase (decarboxylating) (rxn05347_c0), EC 2.3.1.85, 2.3.1.86
   H+ + Malonyl-acyl-carrierprotein- + Acetyl-ACP => CO2 + Acetoacetyl-ACP + ACP  (cytosol)
   Genes: contig_1_38760_37165 or contig_2_708252_709670 or contig_2_866264_867715 or contig_3_343705_345117 or contig_4_751444_749849 or contig_4_15291_14071 or contig_4_19267_18299
   KEGG R04355; MetaNetX MNXR100912

43. Dodecanoyl-[acyl-carrier protein]: malonyl-CoA C-acyltransferase(decarboxylating, oxoacyl- and enoyl-reducing and thioester-hydrolysing) (rxn05355_c0), EC 2.3.1.86, 2.3.1.85
   H+ + NADPH + (2E)-Dodecenoyl-[acp] => NADP + Dodecanoyl-ACP  (cytosol)
   Genes: contig_1_38760_37165 or contig_2_708252_709670 or contig_2_866264_867715 or contig_3_343705_345117 or contig_4_751456_749855 or contig_4_18265_17351
   KEGG R04725; MetaNetX MNXR109081

44. acyl-[acyl-carrier-protein]:NAD+ oxidoreductase (rxn05994_c0), EC 1.3.1.9
   H+ + NADH + trans-2,3-Dehydroacyl-[acyl-carrier protein] => NAD + Acyl-[acyl-carrier protein]  (cytosol)
   Genes: contig_4_18265_17351
   KEGG R01403; MetaNetX MNXR106970

45. Acyl-[acyl-carrier protein]:NADP+ oxidoreductase (A-specific) (rxn05995_c0), EC 1.3.1.10, 1.3.1.104, 1.3.1.39
   H+ + NADPH + trans-2,3-Dehydroacyl-[acyl-carrier protein] => NADP + Acyl-[acyl-carrier protein]  (cytosol)
   Genes: contig_4_18265_17351
   KEGG R01404; MetaNetX MNXR106971

46. (3R)-3-Hydroxypalmitoyl-[acyl-carrier protein] hydro-lyase (rxn06698_c0), EC 4.2.1.59, 4.2.1.58, 4.2.1.60, 4.2.1.61
   R-3-hydroxypalmitoyl-acyl-carrierprotein- <=> H2O + 2-Hexadecenoyl-[acyl-carrier protein]  (cytosol)
   Genes: contig_4_1415080_1414658

47. rxn07579 (rxn07579_c0), EC 1.3.1.9
   H+ + NADH + (2E)-Octadecenoyl-[acp] => NAD + Stearoyl-[acyl-carrier protein]  (cytosol)
   Genes: contig_4_18265_17351
   KEGG R07765; MetaNetX MNXR111353

48. RXN-9548 (rxn34724_c0), EC 3.1.2.14
   H2O + Stearoyl-[acyl-carrier protein] => H+ + ACP + ocdca  (cytosol)

49. 3-oxoacyl-[acyl-carrier-protein] reductase (n-C12:1) (rxn07987_c0), EC 1.1.1.100
   H+ + NADPH + 3-oxo-cis-dodec-5-enoyl-[acyl-carrier protein] <=> NADP + (R)-3-hydroxy-cis-dodec-5-enoyl-[acyl-carrier protein]  (cytosol)
   Genes: contig_4_16378_15635

50. 3-hydroxyacyl-[acyl-carrier-protein] dehydratase (n-C12:1) (rxn07976_c0), EC 4.2.1.59, 4.2.1.58, 4.2.1.60, 4.2.1.61
   (R)-3-hydroxy-cis-dodec-5-enoyl-[acyl-carrier protein] => H2O + trans-3-cis-5-dodecenoyl-[acyl-carrier protein]  (cytosol)
   Genes: contig_4_1415080_1414658

51. enoyl-[acyl-carrier-protein] reductase (NADH) (n-C12:1) (rxn08386_c0), EC 1.3.1.9
   H+ + NADH + trans-3-cis-5-dodecenoyl-[acyl-carrier protein] <=> NAD + cis-dodec-5-enoyl-[acyl-carrier protein]  (cytosol)
   Genes: contig_4_18265_17351

52. 3-oxoacyl-[acyl-carrier-protein] reductase (n-C14:1) (rxn07989_c0), EC 1.1.1.100
   H+ + NADPH + 3-oxo-cis-myristol-7-eoyl-[acyl-carrier protein] <=> NADP + (R)-3-hydroxy-cis-myristol-7-eoyl-[acyl-carrier protein]  (cytosol)
   Genes: contig_4_16378_15635

53. 3-hydroxyacyl-[acyl-carrier-protein] dehydratase (n-C14:1) (rxn07977_c0), EC 4.2.1.59, 4.2.1.58, 4.2.1.60, 4.2.1.61
   (R)-3-hydroxy-cis-myristol-7-eoyl-[acyl-carrier protein] => H2O + trans-3-cis-7-myristoleoyl-[acyl-carrier protein]  (cytosol)
   Genes: contig_4_1415080_1414658

54. enoyl-[acyl-carrier-protein] reductase (NADH) (n-C14:1) (rxn08390_c0), EC 1.3.1.9
   H+ + NADH + trans-3-cis-7-myristoleoyl-[acyl-carrier protein] <=> NAD + Tetradecenoyl-ACP  (cytosol)
   Genes: contig_4_18265_17351

55. 3-oxoacyl-[acyl-carrier-protein] reductase (n-C16:1) (rxn07991_c0), EC 1.1.1.100
   H+ + NADPH + 3-oxo-cis-palm-9-eoyl-[acyl-carrier protein] <=> NADP + (R)-3-hydroxy-cis-palm-9-eoyl-[acyl-carrier protein]  (cytosol)
   Genes: contig_4_16378_15635

56. 3-hydroxyacyl-[acyl-carrier-protein] dehydratase (n-C16:1) (rxn07978_c0), EC 4.2.1.59, 4.2.1.58, 4.2.1.60, 4.2.1.61
   (R)-3-hydroxy-cis-palm-9-eoyl-[acyl-carrier protein] => H2O + trans-3-cis-9-palmitoleoyl-[acyl-carrier protein]  (cytosol)
   Genes: contig_4_1415080_1414658

57. enoyl-[acyl-carrier-protein] reductase (NADH) (n-C16:1) (rxn08394_c0), EC 1.3.1.9
   H+ + NADH + trans-3-cis-9-palmitoleoyl-[acyl-carrier protein] <=> NAD + Hexadecenoyl-ACP  (cytosol)
   Genes: contig_4_18265_17351

58. 3-oxoacyl-[acyl-carrier-protein] reductase (n-C18:0) (rxn07992_c0), EC 1.1.1.100
   H+ + NADPH + 3-Oxooctadecanoyl-[acyl-carrier protein] <=> NADP + R-3-Hydroxyoctadecanoyl-acyl-carrierprotein-  (cytosol)
   Genes: contig_4_16378_15635

59. 3-hydroxyacyl-[acyl-carrier-protein] dehydratase (n-C18:0) (rxn07979_c0), EC 4.2.1.59, 4.2.1.58, 4.2.1.60, 4.2.1.61
   R-3-Hydroxyoctadecanoyl-acyl-carrierprotein- => H2O + trans-octadec-2-enoyl-[acyl-carrier protein]  (cytosol)
   Genes: contig_4_1415080_1414658
   KEGG R07764; MetaNetX MNXR94883

60. 3-oxoacyl-[acyl-carrier-protein] reductase (n-C18:1) (rxn07993_c0), EC 1.1.1.100
   H+ + NADPH + 3-oxo-cis-vacc-11-enoyl-[acyl-carrier protein] <=> NADP + (R)-3-hydroxy-cis-vacc-11-enoyl-[acyl-carrier protein]  (cytosol)
   Genes: contig_4_16378_15635

61. 3-hydroxyacyl-[acyl-carrier-protein] dehydratase (n-C18:1) (rxn07980_c0), EC 4.2.1.59, 4.2.1.58, 4.2.1.60, 4.2.1.61
   (R)-3-hydroxy-cis-vacc-11-enoyl-[acyl-carrier protein] => H2O + trans-3-cis-11-vacceoyl-[acyl-carrier protein]  (cytosol)
   Genes: contig_4_1415080_1414658

62. enoyl-[acyl-carrier-protein] reductase (NADH) (n-C18:1) (rxn08398_c0), EC 1.3.1.9
   H+ + NADH + trans-3-cis-11-vacceoyl-[acyl-carrier protein] <=> NAD + Octadecenoyl-ACP  (cytosol)
   Genes: contig_4_18265_17351

63. fatty-acyl-ACP hydrolase (rxn09456_c0), EC 3.1.2.14
   H2O + Octadecanoyl-ACP => H+ + ACP + ocdca  (cytosol)